Reactions with no subsystem in Prochlorococcus marinus (strain AS9601)
Subsystem of Path2Models BMID000000140632, a genome-scale metabolic model of Prochlorococcus marinus (strain AS9601). It holds 18 reactions and 24 genes.

reaction | equation | compartment | EC | gene rule | PMID
MNXR56677_i: succinate:acceptor oxidoreductase | AH2 + fumarate(2-) <-> succinate(2-) + an oxidized electron acceptor | intracellular | 1.3.99.1 | A9601_12591 | -
MNXR15065_i: R02508 | H(+) + succinate(2-) + cystathionine <-> L-cysteine zwitterion + O-succinyl-L-homoserinate(1-) | intracellular | 2.5.1.48 | A9601_04581 or A9601_04591 | -
MNXR15807_i: O3-acetyl-L-serine:thiosulfate 2-amino-2-carboxyethyltransferase (reducing, L-cysteine-forming) | H(+) + thioredoxin + trioxidosulfanidosulfate(1-) + O-acetyl-L-serine zwitterion <-> thioredoxin disulfide + acetate + L-cysteine zwitterion + HSO(3)(-) | intracellular | 2.5.1.47, 2.5.1.49, 4.2.99.8 | A9601_01411 or A9601_04571 or A9601_06981 | -
MNXR1171_i: citrate oxaloacetate-lyase (forming acetate from the pro-S carboxymethyl group of citrate) | citrate <-> acetate + oxaloacetate | intracellular | 4.1.3.6 | A9601_01791 | -
MNXR56370_i: 2-Acetolactate pyruvate-lyase (carboxylating) | pyruvate + 2-Hydroxyethyl-ThPP <-> H(+) + 2-acetyllactate + Thiamine diphosphate | intracellular | 2.2.1.6 | A9601_05821 or A9601_13311 | -
MNXR30608_i: citrate hydroxymutase | isocitrate(3-) <-> citrate | intracellular | 4.2.1.3 | A9601_19101 | -
MNXR48458_i: 2-oxoglutarate:[dihydrolipoyllysine-residue succinyltransferase]-lipoyllysine 2-oxidoreductase (decarboxylating, acceptor-succinylating) | 2 H(+) + 2-oxoglutarate + Enzyme N6-(lipoyl)lysine <-> CO(2) + [Dihydrolipoyllysine-residue succinyltransferase] S-succinyldihydrolipoyllysine | intracellular | 1.2.4.2 | A9601_14971 | -
MNXR4132_i: pyruvate:NAD+ 2-oxidoreductase (CoA-acetylating) | CoA + pyruvate + NAD(+) <-> NADH(2-) + CO(2) + acetyl-CoA(4-) | intracellular | 1.2.1.-, 1.2.1.51, 1.2.4.1, 1.8.1.4, 2.3.1.12 | A9601_04551 or A9601_09301 or A9601_14871 or A9601_14971 | -
MNXR48676_i: Acetyl-CoA:carbon-dioxide ligase (ADP-forming) | acetyl-CoA(4-) + Carboxybiotin-carboxyl-carrier protein <-> malonyl-CoA(5-) + Holo-[carboxylase] | intracellular | 6.4.1.2 | A9601_00261 or A9601_00721 or A9601_05901 or A9601_08481 | -
MNXR48675_i: biotin-carboxyl-carrier-protein:carbon-dioxide ligase (ADP-forming) | ATP + bicarbonate + Holo-[carboxylase] <-> Carboxybiotin-carboxyl-carrier protein + ADP + phosphate | intracellular | 6.3.4.14 | A9601_00721 or A9601_00261 or A9601_05901 or A9601_08481 | -
MNXR595_i: 2-Oxoglutarate dehydrogenase complex | CoA + 2-oxoglutarate + NAD(+) <-> NADH(2-) + CO(2) + succinyl-CoA(5-) | intracellular | 1.2.1.52, 1.2.4.2, 1.8.1.4, 2.3.1.61 | A9601_14971 | -
MNXR5662_i: RXN-13158.c | NAD(+) + (2R,3S)-3-isopropylmalate(2-) <-> NADH(2-) + CO(2) + 4-methyl-2-oxopentanoate | intracellular | 1.1.1.85 | A9601_08501 | -
MNXR56781_i: Hydrogen:NAD+ oxidoreductase | H(+) + NADH(2-) <-> NAD(+) + H2 | intracellular | 1.12.1.2, 1.8.1.15 | A9601_00341 | -
MNXR2968_i: L-Histidinol:NAD+ oxidoreductase | 3 H(+) + 2 NADH(2-) + L-histidine zwitterion <-> L-histidinol(1+) + H2O + 2 NAD(+) | intracellular | 1.1.1.23 | A9601_16921 | -
MNXR6217_i: 3-isopropylmalate dehydratase | (2S)-2-isopropylmalate(2-) <-> (2R,3S)-3-isopropylmalate(2-) | intracellular | 4.2.1.33 | A9601_02781 or A9601_02771 | -
BIOMASS_REACTION | glycine + L-tyrosine zwitterion + L-aspartate(1-) + L-lysinium(1+) + L-threonine zwitterion + L-isoleucine zwitterion + L-leucine zwitterion + L-valine zwitterion + L-argininium(1+) + L-asparagine zwitterion + glutamate(1-) + L-glutamine zwitterion + L-proline + L-histidine zwitterion + L-alanine zwitterion + L-serine + L-cysteine zwitterion + L-methionine zwitterion + L-phenylalanine + L-tryptophan zwitterion + AMP + GMP(3-) + CMP + UMP(2-) + dAMP + dGMP(2-) + dCMP(2-) + dTMP + glycogen + ATP -> ADP + phosphate + biomass | biomass | - | - | -
MNXR17319_i: R07465 | 2-iminoacetate + C15815 + L-tyrosine zwitterion <-> 4-methyl-5-(2-phosphonatooxyethyl)thiazole(2-) | intracellular | - | A9601_18731 | -
MNXR17318_i: R07464 | 4-methyl-5-(2-phosphonatooxyethyl)thiazole(2-) <-> C15815 + 1-deoxy-D-xylulose 5-phosphate(2-) + L-tyrosine zwitterion | intracellular | - | A9601_18731 | -